P2_D4 (Mvgnu/glyclact): Glycine, serine and threonine metabolism
Organism: an organism or community that the file does not name
4 reactions and 4 genes.
The model file names no subsystems; reactions are grouped by the subsystem or pathway that their identifiers have in BiGG, VMH, KEGG or MetaCyc, so a group may be only a fragment of its pathway.

reaction | equation | compartment | EC | gene rule | PMID
ALAS | Glycine + H+ + Succinyl-CoA ⇌ 5-Amino-4-oxopentanoate + CO2 + CoA | cytosol | - | - | -
Betaine-aldehyde dehydrogenase | Betaine aldehyde + H2O + NAD+ → Glycine betaine + 2 H+ + NADH | cytosol | 1.2.1.8 | EOLJMFIJ_03234 or EOLJMFIJ_03629 | -
L-cysteine | Hydrogen sulfide + L-Serine ⇌ L-Cysteine + H2O | cytosol | 4.2.1.22, 4.4.1.1 | EOLJMFIJ_01002 | -
DABAAT | L-2,4-Diaminobutanoate + 2-Oxoglutarate + H+ → L-Aspartate 4-semialdehyde + L-Glutamate | cytosol | 2.6.1.76 | EOLJMFIJ_01449 | -

Genes: EOLJMFIJ_03234, EOLJMFIJ_03629, EOLJMFIJ_01002, EOLJMFIJ_01449